# Cardiolipin Biosynthesis CL(18:2(9Z,12Z)/22:5(4Z,7Z,10Z,13Z,16Z)/18:1(9Z)/16:0) (PW302293)

Organism: Mus musculus
Category: Metabolic
Propagated by homology from PW220245

## Summary
Cardiolipin (CL) is an important component of the inner mitochondrial membrane where it constitutes about 20% of the total lipid composition. It is essential for the optimal function of numerous enzymes that are involved in mitochondrial energy metabolism (Wikipedia). Cardiolipin biosynthesis occurs mainly in the mitochondria, but there also exists an alternative synthesis route for CDP-diacylglycerol that takes place in the endoplasmic reticulum. This second route may supplement this pathway. All membrane-localized enzymes are coloured dark green in the image. First, dihydroxyacetone phosphate (or glycerone phosphate) from glycolysis is used by the cytosolic enzyme glycerol-3-phosphate dehydrogenase [NAD(+)] to synthesize sn-glycerol 3-phosphate. Second, the mitochondrial outer membrane enzyme glycerol-3-phosphate acyltransferase esterifies an acyl-group to the sn-1 position of sn-glycerol 3-phosphate to form 1-acyl-sn-glycerol 3-phosphate (lysophosphatidic acid or LPA). Third, the enzyme 1-acyl-sn-glycerol-3-phosphate acyltransferase converts LPA into phosphatidic acid (PA or 1,2-diacyl-sn-glycerol 3-phosphate) by esterifying an acyl-group to the sn-2 position of the glycerol backbone. PA is then transferred to the inner mitochondrial membrane to continue cardiolipin synthesis. Fourth, magnesium-dependent phosphatidate cytidylyltransferase catalyzes the conversion of PA into CDP-diacylglycerol. Fifth, CDP-diacylglycerol--glycerol-3-phosphate 3-phosphatidyltransferase synthesizes phosphatidylglycerophosphate (PGP). Sixth, phosphatidylglycerophosphatase and protein-tyrosine phosphatase dephosphorylates PGP to form phosphatidylglycerol (PG). Last, cardiolipin synthase catalyzes the synthesis of cardiolipin by transferring a phosphatidyl group from a second CDP-diacylglycerol to PG. It requires a divalent metal cation cofactor.

## Reactions among these elements
1. Dihydroxyacetone phosphate + NADH => Glycerol 3-phosphate + NAD; catalyst: Glycerol-3-phosphate dehydrogenase [NAD(+)], cytoplasmic (Gpd1)
2. Linoleoyl-CoA + Glycerol 3-phosphate => Coenzyme A + LysoPA(18:2(9Z,12Z)/0:0); catalyst: Glycerol-3-phosphate acyltransferase (Gpam), glycerol-3-phosphate acyltransferase
3. LysoPA(18:2(9Z,12Z)/0:0) + Osbondoyl-CoA => PA(18:2(9Z,12Z)/22:5(4Z,7Z,10Z,13Z,16Z)) + Coenzyme A; catalyst: 1-Acyl-sn-glycerol-3-phosphate acyltransferase epsilon (Agpat5)
4. Cytidine triphosphate + PA(18:2(9Z,12Z)/22:5(4Z,7Z,10Z,13Z,16Z)) => Pyrophosphate + CDP-DG(18:2(9Z,12Z)/22:5(4Z,7Z,10Z,13Z,16Z)); catalyst: Phosphatidate cytidylyltransferase 2 (Cds2)
5. CDP-DG(18:2(9Z,12Z)/22:5(4Z,7Z,10Z,13Z,16Z)) + Glycerol 3-phosphate => PGP(18:2(9Z,12Z)/22:5(4Z,7Z,10Z,13Z,16Z)) + Cytidine monophosphate; catalyst: CDP-diacylglycerol--glycerol-3-phosphate 3-phosphatidyltransferase, mitochondrial (Pgs1)

## Proteins
Glycerol-3-phosphate dehydrogenase [NAD(+)], cytoplasmic (Gpd1, P13707); Glycerol-3-phosphate dehydrogenase [NAD(+)], cytoplasmic (Gpd1, Q5DTS5); 1-Acyl-sn-glycerol-3-phosphate acyltransferase epsilon (Agpat5, Q9D1E8); 1-acyl-sn-glycerol-3-phosphate acyltransferase epsilon (Agpat5, Q8CGN6); Phosphatidate cytidylyltransferase 2 (Cds2, Q99L43); Phosphatidate cytidylyltransferase 2 (Cds2, Q6NSU1); CDP-diacylglycerol--glycerol-3-phosphate 3-phosphatidyltransferase, mitochondrial (Pgs1, Q8BHF7); CDP-diacylglycerol--glycerol-3-phosphate 3-phosphatidyltransferase, mitochondrial (Pgs1, Q8R4R7); Phosphatidylglycerophosphatase and protein-tyrosine phosphatase 1 (Ptpmt1, Q66GT5); Phosphatidylglycerophosphatase and protein-tyrosine phosphatase 1 (Ptpmt1, Q9D622); Glycerol-3-phosphate acyltransferase; Cardiolipin synthase

## Genes in the diagram
Gpam, Crls1

## Metabolites
CDP-DG(18:1(9Z)/16:0); CDP-DG(18:2(9Z,12Z)/22:5(4Z,7Z,10Z,13Z,16Z)); Coenzyme A; Cytidine monophosphate; Cytidine triphosphate; Dihydroxyacetone phosphate; Glycerol 3-phosphate; Hydrogen Ion; Linoleoyl-CoA; LysoPA(18:2(9Z,12Z)/0:0); NAD; NADH; Osbondoyl-CoA; PA(18:2(9Z,12Z)/22:5(4Z,7Z,10Z,13Z,16Z)); PG(16:0/16:0); PGP(18:2(9Z,12Z)/22:5(4Z,7Z,10Z,13Z,16Z)); Phosphate; Pyrophosphate; Water